Paracoccus_seperateNitrification_completeMedia (Riemer1818/cattlelyst_models_2021): beta-Alanine metabolism
Organism: Paracoccus denitrificans
7 reactions and 27 genes.
The model file names no subsystems; reactions are grouped by the subsystem or pathway that their identifiers have in BiGG, VMH, KEGG or MetaCyc, so a group may be only a fragment of its pathway.

1. 3 Oxopropanoate NAD plus oxidoreductase decarboxylating CoA acetylating (rxn00501_c0), EC 1.2.1.18, 1.2.1.27
   NAD + CoA + 3-Oxopropanoate <-> NADH + CO2 + Acetyl-CoA  (cytosol_0)
   Genes: fig|266.10.peg.3637

2. N-Acetyl-beta-alanine amidohydrolase (rxn00658_c0), EC 3.5.1.21
   H2O + N-Acetyl-beta-alanine <-> Acetate + beta-Alanine  (cytosol_0)
   Genes: fig|266.10.peg.2407

3. 3 aminopropanal NAD plus oxidoreductase (rxn00653_c0), EC 1.2.1.-, 1.2.1.19, 1.2.1.3
   NADH + 2 H+ + beta-Alanine <-> H2O + NAD + 3-Aminopropanal  (cytosol_0)
   Genes: fig|266.10.peg.2948 or fig|266.10.peg.3490 or fig|266.10.peg.3311 or fig|266.10.peg.3341 or fig|266.10.peg.5146 or fig|266.10.peg.1969 or fig|266.10.peg.4766 or fig|266.10.peg.4578 or fig|266.10.peg.1162 or fig|266.10.peg.1645 or fig|266.10.peg.157 or fig|266.10.peg.4902 or fig|266.10.peg.3106 or fig|266.10.peg.3242

4. Pantoate beta alanine ligase AMP forming (rxn01791_c0), EC 6.3.2.1
   ATP + beta-Alanine + Pantoate -> PPi + AMP + 2 H+ + PAN  (cytosol_0)
   Genes: fig|266.10.peg.3940

5. rxn02261 (rxn02261_c0), EC 3.1.2.4
   CoA + 2 H+ + Hydracrylic acid <-> H2O + 3-Hydroxypropanoyl-CoA  (cytosol_0)
   Genes: fig|266.10.peg.3639

6. 3-Hydroxypropionyl-CoA hydro-lyase (rxn02181_c0), EC 4.2.1.116, 4.2.1.17
   3-Hydroxypropanoyl-CoA <-> H2O + Acrylyl-CoA  (cytosol_0)
   Genes: fig|266.10.peg.3361 or fig|266.10.peg.255 or fig|266.10.peg.657 or fig|266.10.peg.2053 or fig|266.10.peg.2321 or fig|266.10.peg.2924 or fig|266.10.peg.3257 or fig|266.10.peg.1388

7. beta alanyl CoA ammonia lyase acryloyl CoA forming (rxn02182_c0), EC 4.3.1.6
   beta-Alanyl-CoA <-> NH3 + Acrylyl-CoA  (cytosol_0)
   Genes: fig|266.10.peg.2702

Genes: fig|266.10.peg.3637, fig|266.10.peg.2407, fig|266.10.peg.3639, fig|266.10.peg.3361, fig|266.10.peg.255, fig|266.10.peg.657, fig|266.10.peg.2053, fig|266.10.peg.2321, fig|266.10.peg.2924, fig|266.10.peg.3257, fig|266.10.peg.1388, fig|266.10.peg.2702, fig|266.10.peg.2948, fig|266.10.peg.3490, fig|266.10.peg.3311, fig|266.10.peg.3341, fig|266.10.peg.5146, fig|266.10.peg.1969, fig|266.10.peg.4766, fig|266.10.peg.4578, fig|266.10.peg.1162, fig|266.10.peg.1645, fig|266.10.peg.157, fig|266.10.peg.4902, fig|266.10.peg.3106, fig|266.10.peg.3242, fig|266.10.peg.3940